A KEGG organism pathway
Organism: Bacillus thuringiensis BMB171 (Prokaryotes > Bacteria > Bacilli > Bacillus)
Derived from the reference map by orthology, which does not show that the pathway is active here.

Reactions
* Parathion => Paraoxon. Parathion + [Reduced NADPH---hemoprotein reductase] + Oxygen <=> Paraoxon + [Oxidized NADPH---hemoprotein reductase] + Sulfur + H2O (R05259, EC 1.14.14.1). Catalysed by cytochrome P450 / NADPH-cytochrome P450 reductase: cypD (BMB171_C2898).
* Benzamide => Benzoate. Benzamide + H2O <=> Benzoate + Ammonia (R05590, EC 3.5.1.4). Catalysed by amidase: BMB171_C1710, BMB171_C1841.
* 3-Hydroxy-5-oxohexanoate => 3-Hydroxy-5-oxohexanoyl-CoA. 3-Hydroxy-5-oxohexanoate + Acetyl-CoA <=> 3-Hydroxy-5-oxohexanoyl-CoA + Acetate (R07832, EC 2.8.3.8). Catalysed by acetate CoA/acetoacetate CoA-transferase alpha subunit: atoD (BMB171_C2024); acetate CoA/acetoacetate CoA-transferase beta subunit: BMB171_C2025.

Name of this pathway: Aminobenzoate degradation - Bacillus thuringiensis BMB171
KEGG pathway btb00627
Class: Metabolism > Xenobiotics biodegradation and metabolism
